# Sulfur cycle - Nocardiopsis sp. M1B1
KEGG pathway nocm01320
Organism: Nocardiopsis sp. M1B1
Genes are placed on KEGG's reference pathway by orthology. The organism may not use every step.
Only part of this genome's gene assignments is listed here.
Class: Pathway map

[Reactions]
* Sulfate => Adenylyl sulfate. ATP + Sulfate <=> Diphosphate + Adenylyl sulfate (R00529, EC 2.7.7.4). Catalysed by sulfate adenylyltransferase subunit 2: cysD (ACSTA4_25010).
